Exchange/demand reaction in an organism or community that the file does not name
Subsystem of Aliivibrio_sp_A13_bc59_testmultiplegenomes (TheMEMOLab/SalmonMicrobialGenomeAtlas_SMGA), a genome-scale metabolic model of an organism or community that the file does not name. It holds 117 reactions.
The model file names no subsystems; reactions are grouped by the subsystem or pathway that their identifiers have in BiGG, VMH, KEGG or MetaCyc, so a group may be only a fragment of its pathway.

reaction | equation | compartment | EC | gene rule | PMID
DM_atp_c_ | ATP + H2O => H+ + ADP + Phosphate | cytosol | - | - | -
Boundary reactions, cytosol, both ways: 4,5-dihydroxy-2,3-pentanedione; Biomass: total.
Boundary reactions, extracellular space, both ways: 1,5-Diaminopentane; 2-Demethylmenaquinone 8; Acetate; N-Acetyl-D-glucosamine; Adenosylcobalamin; D-Alanine; L-Alanine; D-Alanyl-D-alanine; S-Adenosyl-L-methionine; Arbutin; L-Arginine; L-Asparagine; L-Aspartate; Biotin; Calcium; Cob(I)alamin; Cadmium; Cellobiose; Cys Gly; Choline; N,N'-diacetylchitobiose; Chloride; CO2; Co2+; L-Carnitine; Cytosine; Copper; L-Cysteine; Deoxycytidine; Ethanol; Fe2+; Iron (Fe3+); Folate; Formate; D-Fructose; L-Fucose 1-phosphate; Fumarate; D-Glucose 6-phosphate; D-Galactose; Galactitol; D-Glucosamine; D-Glucose; L-Glutamine; L-Glutamate; Glycine; Glycine betaine; Glycerol; Glycerol 3-phosphate; glycys; H+; Hydrogen; H2O; Hexadecanoate (n-C16:0); Mercury charged 2; L-Histidine; Hypoxanthine; L-Isoleucine; Potassium; L-Leucine; L-Lysine; L-Malate; Maltose; Maltohexaose; Maltotriose; D-Mannose; D-Mannose 6-phosphate; Melibiose; Methanol; D-Methionine; L-Methionine; L-methionine-R-sulfoxide; L-Methionine Sulfoxide; Magnesium; Manganese; D-Mannitol; Menaquinone 8; Sodium; Nicotinate; Ammonium; Nickel; NMN; O2; Octadecanoate (n-C18:0); Ornithine; Oxalate; Pb; L-Phenylalanine; Protoheme; Phosphate; pnto_R; Diphosphate; Phenylpropanoate; L-Proline; Putrescine; Pyridoxal; D-Ribose; Riboflavin; Salicin; D-Sorbitol; L-Serine; Sulfate; Spermidine; Succinate; Sucrose; Thiamin; L-Threonine; Trehalose; L-Tryptophan; Tetradecanoate (n-C14:0); L-Tyrosine; Uracil; L-Valine; Xanthine; Zinc.